Cardiolipin Biosynthesis CL(10:0/12:0/19:0/i-20:0) (SMP0176629, PW178321)

Organism: Homo sapiens
Category: Metabolite Pathway / Metabolic

Description:
Cardiolipin (CL) is an important component of the inner mitochondrial membrane where it constitutes about 20% of the total lipid composition. It is essential for the optimal function of numerous enzymes that are involved in mitochondrial energy metabolism (Wikipedia). Cardiolipin biosynthesis occurs mainly in the mitochondria, but there also exists an alternative synthesis route for CDP-diacylglycerol that takes place in the endoplasmic reticulum. This second route may supplement this pathway. All membrane-localized enzymes are coloured dark green in the image. First, dihydroxyacetone phosphate (or glycerone phosphate) from glycolysis is used by the cytosolic enzyme glycerol-3-phosphate dehydrogenase [NAD(+)] to synthesize sn-glycerol 3-phosphate. Second, the mitochondrial outer membrane enzyme glycerol-3-phosphate acyltransferase esterifies an acyl-group to the sn-1 position of sn-glycerol 3-phosphate to form 1-acyl-sn-glycerol 3-phosphate (lysophosphatidic acid or LPA). Third, the enzyme 1-acyl-sn-glycerol-3-phosphate acyltransferase converts LPA into phosphatidic acid (PA or 1,2-diacyl-sn-glycerol 3-phosphate) by esterifying an acyl-group to the sn-2 position of the glycerol backbone. PA is then transferred to the inner mitochondrial membrane to continue cardiolipin synthesis. Fourth, magnesium-dependent phosphatidate cytidylyltransferase catalyzes the conversion of PA into CDP-diacylglycerol. Fifth, CDP-diacylglycerol--glycerol-3-phosphate 3-phosphatidyltransferase synthesizes phosphatidylglycerophosphate (PGP). Sixth, phosphatidylglycerophosphatase and protein-tyrosine phosphatase dephosphorylates PGP to form phosphatidylglycerol (PG). Last, cardiolipin synthase catalyzes the synthesis of cardiolipin by transferring a phosphatidyl group from a second CDP-diacylglycerol to PG. It requires a divalent metal cation cofactor.

References:
PMID 16678169, PMID 21173190, PMID 22409430, PMID 18238778, PMID 16460752, PMID 24549054, PMID 7772607, PMID 14702039, PMID 17974005